De Novo Triacylglycerol Biosynthesis TG(18:4(6Z,9Z,12Z,15Z)/22:0/22:0) (SMP0096151, PW097174)

Organism: Drosophila melanogaster
Category: Metabolic

Summary
A triglyceride (TG, triacylglycerol, TAG, or triacylglyceride) is an ester derived from glycerol and three fatty acids. Triglycerides are the main constituents of body fat in humans and other animals, as well as vegetable fat (Wikipedia). De novo biosynthesis of triglycerides is also known as the phosphatidic acid pathway. All membrane-localized enzymes are coloured dark green in the image. First, dihydroxyacetone phosphate (or glycerone phosphate) from glycolysis is used by the cytoplasmic enzyme glycerol-3-phosphate dehydrogenase [NAD(+)] to synthesize sn-glycerol 3-phosphate. Second, the mitochondrial outer membrane enzyme glycerol-3-phosphate acyltransferase esterifies an acyl-group to the sn-1 position of sn-glycerol 3-phosphate to form 1-acyl-sn-glycerol 3-phosphate (lysophosphatidic acid or LPA). The next three steps are localized to the endoplasmic reticulum membrane. The enzyme 1-acyl-sn-glycerol-3-phosphate acyltransferase converts LPA into phosphatidic acid (1,2-diacyl-sn-glycerol 3-phosphate) by esterifying an acyl-group to the sn-2 position of the glycerol backbone. Next, phosphatidate phosphatase catalyzes the conversion of phosphatidic acid into diacylglycerol. Last, the enzyme diacylglycerol O-acyltransferase synthesizes triacylglycerol from diacylglycerol and a fatty acyl-CoA.

Steps
1. NADH + Dihydroxyacetone phosphate + Hydrogen Ion => NAD + Glycerol 3-phosphate; enzyme: Glycerol-3-phosphate dehydrogenase [NAD(+)], cytoplasmic (Gpdh)
2. Glycerol 3-phosphate + Stearidonoyl-CoA => Coenzyme A + LPA(18:4(6Z,9Z,12Z,15Z)/0:0); enzyme: BcDNA.GH07066 (mino)
3. Transport: LPA(18:4(6Z,9Z,12Z,15Z)/0:0) [Mitochondrial Outer Membrane] => LPA(18:4(6Z,9Z,12Z,15Z)/0:0) [Endoplasmic Reticulum Membrane]
4. Docosanoyl-CoA + LPA(18:4(6Z,9Z,12Z,15Z)/0:0) => Coenzyme A + PA(18:4(6Z,9Z,12Z,15Z)/22:0); enzyme: 1-acyl-sn-glycerol-3-phosphate acyltransferase (Agpat1)
5. Water + PA(18:4(6Z,9Z,12Z,15Z)/22:0) => DG(18:4(6Z,9Z,12Z,15Z)/22:0/0:0) + Phosphate; enzyme: Phosphatidate phosphatase (wun)
6. DG(18:4(6Z,9Z,12Z,15Z)/22:0/0:0) + Docosanoyl-CoA => Coenzyme A + TG(18:4(6Z,9Z,12Z,15Z)/22:0/22:0); enzyme: O-acyltransferase (CG8112)

Linked pathways
Glycolysis via Dihydroxyacetone phosphate

Proteins
Putative phosphatidate phosphatase (wun, Q9V576); BcDNA.GH07066 (mino, Q9Y137); O-acyltransferase (CG8112, Q8MYW9); 1-acyl-sn-glycerol-3-phosphate acyltransferase (Agpat1, Q9VYJ4); Glycerol-3-phosphate dehydrogenase [NAD(+)], cytoplasmic (Gpdh, Q9VML0)

Metabolites
Coenzyme A; DG(18:4(6Z,9Z,12Z,15Z)/22:0/0:0); Dihydroxyacetone phosphate; Docosanoyl-CoA; Glycerol 3-phosphate; Hydrogen Ion; LPA(18:4(6Z,9Z,12Z,15Z)/0:0); NAD; NADH; PA(18:4(6Z,9Z,12Z,15Z)/22:0); Phosphate; Stearidonoyl-CoA; TG(18:4(6Z,9Z,12Z,15Z)/22:0/22:0); Water

References
PMID 8944226, PMID 21676256